# Monobactam biosynthesis - Sphingomonas sp. R1
KEGG pathway sprr00261
Organism: Sphingomonas sp. R1 (Prokaryotes > Bacteria > Alphaproteobacteria > Sphingomonas)
Projected from a reference pathway through KEGG orthologs, so not all of it need apply to this organism.
Only part of this genome's gene assignments is listed here.
Class: Metabolism > Biosynthesis of other secondary metabolites

[Reactions]
Sulfate => Adenylyl sulfate. ATP + Sulfate <=> Diphosphate + Adenylyl sulfate (R00529, EC 2.7.7.4). Catalysed by bifunctional enzyme CysN/CysC: cysN (OIM94_18240); sulfate adenylyltransferase subunit 2: cysD (OIM94_18245).
Pyruvate + L-Aspartate 4-semialdehyde => (2S,4S)-4-Hydroxy-2,3,4,5-tetrahydrodipicolinate. L-Aspartate 4-semialdehyde + Pyruvate <=> (2S,4S)-4-Hydroxy-2,3,4,5-tetrahydrodipicolinate + H2O (R10147, EC 4.3.3.7). Catalysed by 4-hydroxy-tetrahydrodipicolinate synthase: dapA (OIM94_03070).
(2S,4S)-4-Hydroxy-2,3,4,5-tetrahydrodipicolinate => 2,3,4,5-Tetrahydrodipicolinate. 2,3,4,5-Tetrahydrodipicolinate + NAD+ + H2O <=> (2S,4S)-4-Hydroxy-2,3,4,5-tetrahydrodipicolinate + NADH + H+ (R04198, EC 1.17.1.8). Catalysed by 4-hydroxy-tetrahydrodipicolinate reductase: dapB (OIM94_10745).
(2S,4S)-4-Hydroxy-2,3,4,5-tetrahydrodipicolinate => 2,3,4,5-Tetrahydrodipicolinate. 2,3,4,5-Tetrahydrodipicolinate + NADP+ + H2O <=> (2S,4S)-4-Hydroxy-2,3,4,5-tetrahydrodipicolinate + NADPH + H+ (R04199, EC 1.17.1.8). Catalysed by 4-hydroxy-tetrahydrodipicolinate reductase: dapB.

[Other genes on the map]
OIM94_01680: aspartate-semialdehyde dehydrogenase [K00133; EC 1.2.1.11]
